# Metabolic pathways - Mixta intestinalis (part 4 of 9)
KEGG pathway mint01100
Organism: Mixta intestinalis (Prokaryotes > Bacteria > Enterobacteria > Mixta)
Genes are placed on KEGG's reference pathway by orthology. The organism may not use every step.

Trehalose biosynthesis, D-glucose-1P => trehalose (module M00565, complete in this genome):
(6) 1-alpha-D-[(1->4)-alpha-D-Glucosyl](n-1)-alpha-D-glucopyranoside <=> alpha,alpha-Trehalose. 1-alpha-D-[(1->4)-alpha-D-Glucosyl](n-1)-alpha-D-glucopyranoside + H2O <=> alpha,alpha-Trehalose + Maltodextrin (R11256, EC 3.2.1.141). Catalysed by maltooligosyltrehalose trehalohydrolase: treZ (C7M51_01141).

Pyrimidine deoxyribonucleotide biosynthesis, UDP => dTTP (module M00938, complete in this genome):
(1) UDP <=> dUDP. Reaction R02018 (nrdA, nrdB), as in step 7 of module M00053.
(2) dUDP <=> dUTP. Reaction R02331 (ndk), as in step 8 of module M00053.
(3) dUTP <=> dUMP. dUTP + H2O <=> dUMP + Diphosphate (R02100, EC 3.6.1.23). Catalysed by dUTP diphosphatase: dut (C7M51_03405).
(4) dUMP <=> dTMP. dUMP + 5,10-Methylenetetrahydrofolate <=> Dihydrofolate + dTMP (R02101, EC 2.1.1.45). Catalysed by thymidylate synthase: thyA (C7M51_02582).
(5) dTMP <=> dTDP. ATP + dTMP <=> ADP + dTDP (R02094, EC 2.7.4.9). Catalysed by dTMP kinase: tmk (C7M51_00912).
(6) dTDP <=> dTTP. ATP + dTDP <=> ADP + dTTP (R02093, EC 2.7.4.6). Catalysed by nucleoside-diphosphate kinase: ndk.

Ornithine biosynthesis, glutamate => ornithine (module M00028, complete in this genome):
(1) L-Glutamate <=> N-Acetyl-L-glutamate. Acetyl-CoA + L-Glutamate <=> CoA + N-Acetyl-L-glutamate (R00259, EC 2.3.1.1). Catalysed by amino-acid N-acetyltransferase: argA (C7M51_02573).
(2) N-Acetyl-L-glutamate <=> N-Acetyl-L-glutamate 5-phosphate. ATP + N-Acetyl-L-glutamate <=> ADP + N-Acetyl-L-glutamate 5-phosphate (R02649, EC 2.7.2.8). Catalysed by acetylglutamate kinase: argB (C7M51_03254).
(3) N-Acetyl-L-glutamate 5-phosphate <=> N-Acetyl-L-glutamate 5-semialdehyde. N-Acetyl-L-glutamate 5-semialdehyde + Orthophosphate + NADP+ <=> N-Acetyl-L-glutamate 5-phosphate + NADPH + H+ (R03443, EC 1.2.1.38). Catalysed by N-acetyl-gamma-glutamyl-phosphate reductase: argC (C7M51_03255).
(4) N-Acetyl-L-glutamate 5-semialdehyde <=> N-Acetylornithine. N-Acetylornithine + 2-Oxoglutarate <=> N-Acetyl-L-glutamate 5-semialdehyde + L-Glutamate (R02283, EC 2.6.1.11). Catalysed by acetylornithine/N-succinyldiaminopimelate aminotransferase: argD.
(5) N-Acetylornithine <=> L-Ornithine. N-Acetylornithine + H2O <=> Acetate + L-Ornithine (R00669, EC 3.5.1.16). Catalysed by acetylornithine deacetylase: argE (C7M51_03256).

Guanine ribonucleotide biosynthesis, IMP => GDP,GTP (module M00050, complete in this genome):
(1) IMP <=> Xanthosine 5'-phosphate. IMP + NAD+ + H2O <=> Xanthosine 5'-phosphate + NADH + H+ (R01130, EC 1.1.1.205). Catalysed by IMP dehydrogenase: guaB (C7M51_02333).
(2) Xanthosine 5'-phosphate <=> GMP. ATP + Xanthosine 5'-phosphate + Ammonia <=> AMP + Diphosphate + GMP (R01230, EC 6.3.5.2). Catalysed by GMP synthase (glutamine-hydrolysing): guaA (C7M51_02332). Alternatively: ATP + Xanthosine 5'-phosphate + L-Glutamine + H2O <=> AMP + Diphosphate + GMP + L-Glutamate (R01231, EC 6.3.5.2). Catalysed by GMP synthase (glutamine-hydrolysing): guaA.
(3) GMP <=> GDP. ATP + GMP <=> ADP + GDP (R00332, EC 2.7.4.8). Catalysed by guanylate kinase: gmk (C7M51_03422).
(4) GDP <=> GTP. ATP + GDP <=> ADP + GTP (R00330, EC 2.7.4.6). Catalysed by nucleoside-diphosphate kinase: ndk.

Pyrimidine ribonucleotide biosynthesis, UMP => UDP/UTP,CDP/CTP (module M00052, complete in this genome):
(1) UMP <=> UDP. ATP + UMP <=> ADP + UDP (R00158, EC 2.7.4.22). Catalysed by uridylate kinase: pyrH (C7M51_00132).
(2) UDP <=> UTP. ATP + UDP <=> ADP + UTP (R00156, EC 2.7.4.6). Catalysed by nucleoside-diphosphate kinase: ndk.
(3) UTP <=> CTP. ATP + UTP + Ammonia <=> ADP + Orthophosphate + CTP (R00571, EC 6.3.4.2). Catalysed by CTP synthase: pyrG (C7M51_02542). Alternatively: ATP + UTP + L-Glutamine + H2O <=> ADP + Orthophosphate + CTP + L-Glutamate (R00573, EC 6.3.4.2). Catalysed by CTP synthase: pyrG.
(4) CTP <=> CDP. ATP + CDP <=> ADP + CTP (R00570, EC 2.7.4.6). Catalysed by nucleoside-diphosphate kinase: ndk.

Glucuronate degradation, glucuronate => pyruvate + glyceraldehyde-3P (module M00061, complete in this genome):
(1) D-Glucuronate <=> D-Fructuronate (R01482, EC 5.3.1.12). Catalysed by glucuronate isomerase: uxaC (C7M51_02823).
(2) D-Fructuronate <=> D-Mannonate. D-Mannonate + NAD+ <=> D-Fructuronate + NADH + H+ (R02454, EC 1.1.1.57). Catalysed by fructuronate reductase: por (C7M51_01910).
(3) D-Mannonate <=> 2-Dehydro-3-deoxy-D-gluconate. D-Mannonate <=> 2-Dehydro-3-deoxy-D-gluconate + H2O (R05606, EC 4.2.1.8). Catalysed by mannonate dehydratase: uxuA (C7M51_03753); mannonate dehydratase: C7M51_01907.
(4) 2-Dehydro-3-deoxy-D-gluconate <=> 2-Dehydro-3-deoxy-6-phospho-D-gluconate. ATP + 2-Dehydro-3-deoxy-D-gluconate <=> ADP + 2-Dehydro-3-deoxy-6-phospho-D-gluconate (R01541, EC 2.7.1.45). Catalysed by 2-dehydro-3-deoxygluconokinase: kdgK_1 (C7M51_03528), kdgK_2 (C7M51_03680).
(5) 2-Dehydro-3-deoxy-6-phospho-D-gluconate <=> Pyruvate + D-Glyceraldehyde 3-phosphate. 2-Dehydro-3-deoxy-6-phospho-D-gluconate <=> D-Glyceraldehyde 3-phosphate + Pyruvate (R05605, EC 4.1.2.14). Catalysed by 2-dehydro-3-deoxyphosphogluconate aldolase / (4S)-4-hydroxy-2-oxoglutarate aldolase: eda (C7M51_01625).

ADP-LDmanHep biosynthesis, sedoheptulose-7P => ADP-LDmanHep (module M00064, complete in this genome):
(1) Sedoheptulose 7-phosphate <=> D-glycero-beta-D-manno-Heptose 7-phosphate (R05645, EC 5.3.1.28). Catalysed by D-sedoheptulose 7-phosphate isomerase: gmhA (C7M51_00213).
(2) D-glycero-beta-D-manno-Heptose 7-phosphate <=> D-glycero-beta-D-manno-Heptose 1,7-bisphosphate. ATP + D-glycero-beta-D-manno-Heptose 7-phosphate <=> ADP + D-glycero-beta-D-manno-Heptose 1,7-bisphosphate (R05646, EC 2.7.1.167). Catalysed by D-beta-D-heptose 7-phosphate kinase / D-beta-D-heptose 1-phosphate adenosyltransferase: hldE (C7M51_02761).
(3) D-glycero-beta-D-manno-Heptose 1,7-bisphosphate <=> D-glycero-beta-D-manno-Heptose 1-phosphate. D-glycero-beta-D-manno-Heptose 1,7-bisphosphate + H2O <=> D-glycero-beta-D-manno-Heptose 1-phosphate + Orthophosphate (R05647, EC 3.1.3.82). Catalysed by D-glycero-D-manno-heptose 1,7-bisphosphate phosphatase: gmhB (C7M51_00161).
(4) D-glycero-beta-D-manno-Heptose 1-phosphate <=> ADP-D-glycero-beta-D-manno-heptose. ATP + D-glycero-beta-D-manno-Heptose 1-phosphate <=> Diphosphate + ADP-D-glycero-beta-D-manno-heptose (R05644, EC 2.7.7.70). Catalysed by D-beta-D-heptose 7-phosphate kinase / D-beta-D-heptose 1-phosphate adenosyltransferase: hldE.
(5) ADP-D-glycero-beta-D-manno-heptose <=> ADP-L-glycero-beta-D-manno-heptose (R05176, EC 5.1.3.20). Catalysed by ADP-L-glycero-D-manno-heptose 6-epimerase: hldD (C7M51_03383).

Pantothenate biosynthesis, valine/L-aspartate => pantothenate (module M00119, complete in this genome):
(1) L-Valine <=> 3-Methyl-2-oxobutanoic acid. Reaction R01214 (ilvE), as in step 5 of module M00019.
(2) 3-Methyl-2-oxobutanoic acid <=> 2-Dehydropantoate. 5,10-Methylenetetrahydrofolate + 3-Methyl-2-oxobutanoic acid + H2O <=> Tetrahydrofolate + 2-Dehydropantoate (R01226, EC 2.1.2.11). Catalysed by 3-methyl-2-oxobutanoate hydroxymethyltransferase: panB (C7M51_00102).
(3) 2-Dehydropantoate <=> (R)-Pantoate. (R)-Pantoate + NADP+ <=> 2-Dehydropantoate + NADPH + H+ (R02472, EC 1.1.1.169). Catalysed by 2-dehydropantoate 2-reductase: panE (C7M51_00393).
(4) New starting compound: L-Aspartate <=> beta-Alanine. L-Aspartate <=> beta-Alanine + CO2 (R00489, EC 4.1.1.11). Catalysed by aspartate 1-decarboxylase: panD (C7M51_00100).
(5) (R)-Pantoate + beta-Alanine <=> Pantothenate. ATP + (R)-Pantoate + beta-Alanine <=> AMP + Diphosphate + Pantothenate (R02473, EC 6.3.2.1). Catalysed by pantoate--beta-alanine ligase: panC (C7M51_00101).

Coenzyme A biosynthesis, pantothenate => CoA (module M00120, complete in this genome):
(1) Pantothenate <=> D-4'-Phosphopantothenate. ATP + Pantothenate <=> ADP + D-4'-Phosphopantothenate (R03018, EC 2.7.1.33). Catalysed by type I pantothenate kinase: coaA (C7M51_03146).
(2) D-4'-Phosphopantothenate <=> (R)-4'-Phosphopantothenoyl-L-cysteine. CTP + D-4'-Phosphopantothenate + L-Cysteine <=> CMP + Diphosphate + (R)-4'-Phosphopantothenoyl-L-cysteine (R04231, EC 6.3.2.5). Catalysed by phosphopantothenoylcysteine decarboxylase / phosphopantothenate---cysteine ligase: coaBC_2 (C7M51_03404).
(3) (R)-4'-Phosphopantothenoyl-L-cysteine <=> Pantetheine 4'-phosphate. (R)-4'-Phosphopantothenoyl-L-cysteine <=> Pantetheine 4'-phosphate + CO2 (R03269, EC 4.1.1.36). Catalysed by phosphopantothenoylcysteine decarboxylase / phosphopantothenate---cysteine ligase: coaBC_2.
(4) Pantetheine 4'-phosphate <=> Dephospho-CoA. ATP + Pantetheine 4'-phosphate <=> Diphosphate + Dephospho-CoA (R03035, EC 2.7.7.3). Catalysed by pantetheine-phosphate adenylyltransferase: coaD (C7M51_03397).
(5) Dephospho-CoA <=> CoA. ATP + Dephospho-CoA <=> ADP + CoA (R00130, EC 2.7.1.24). Catalysed by dephospho-CoA kinase: coaE (C7M51_00038).

Biotin biosynthesis, pimeloyl-ACP/CoA => biotin (module M00123, complete in this genome):
(1) Pimeloyl-[acyl-carrier protein] <=> 8-Amino-7-oxononanoate. Pimeloyl-[acyl-carrier protein] + L-Alanine <=> 8-Amino-7-oxononanoate + Acyl-carrier protein + CO2 (R10124, EC 2.3.1.47). Catalysed by 8-amino-7-oxononanoate synthase: bioF (C7M51_00615).
(2) New starting compound: Pimeloyl-CoA <=> 8-Amino-7-oxononanoate. Pimeloyl-CoA + L-Alanine <=> 8-Amino-7-oxononanoate + CoA + CO2 (R03210, EC 2.3.1.47). Catalysed by 8-amino-7-oxononanoate synthase: bioF.
(3) 8-Amino-7-oxononanoate <=> 7,8-Diaminononanoate. S-Adenosyl-L-methionine + 8-Amino-7-oxononanoate <=> S-Adenosyl-4-methylthio-2-oxobutanoate + 7,8-Diaminononanoate (R03231, EC 2.6.1.62). Catalysed by adenosylmethionine---8-amino-7-oxononanoate aminotransferase: bioA (C7M51_00613).
(4) 7,8-Diaminononanoate <=> Dethiobiotin. ATP + 7,8-Diaminononanoate + CO2 <=> ADP + Orthophosphate + Dethiobiotin (R03182, EC 6.3.3.3). Catalysed by dethiobiotin synthetase: bioD1_1 (C7M51_00617), bioD1_2 (C7M51_01227).
(5) Dethiobiotin <=> Biotin. Dethiobiotin + Sulfur donor + 2 S-Adenosyl-L-methionine + 2 e- + 2 H+ <=> Biotin + 2 L-Methionine + 2 5'-Deoxyadenosine (R01078, EC 2.8.1.6). Catalysed by biotin synthase: bioB (C7M51_00614).

Galactonate degradation, De Ley-Doudoroff pathway, galactonate => glycerate-3P (module M00552, complete in this genome):
(1) D-Galactonate <=> 2-Dehydro-3-deoxy-D-galactonate. D-Galactonate <=> 2-Dehydro-3-deoxy-D-galactonate + H2O (R03033, EC 4.2.1.6). Catalysed by galactonate dehydratase: dgoD (C7M51_03518).
(2) 2-Dehydro-3-deoxy-D-galactonate <=> 2-Dehydro-3-deoxy-6-phospho-D-galactonate. ATP + 2-Dehydro-3-deoxy-D-galactonate <=> ADP + 2-Dehydro-3-deoxy-6-phospho-D-galactonate (R03387, EC 2.7.1.58). Catalysed by 2-dehydro-3-deoxygalactonokinase: dgoK1_1 (C7M51_02026), dgoK1_2 (C7M51_03516).
(3) 2-Dehydro-3-deoxy-6-phospho-D-galactonate <=> D-Glyceraldehyde 3-phosphate. 2-Dehydro-3-deoxy-6-phospho-D-galactonate <=> Pyruvate + D-Glyceraldehyde 3-phosphate (R01064, EC 4.1.2.21). Catalysed by 2-dehydro-3-deoxyphosphogalactonate aldolase: dgoA_1 (C7M51_02027), dgoA_2 (C7M51_03517).
(4) D-Glyceraldehyde 3-phosphate <=> 3-Phospho-D-glyceroyl phosphate. Reaction R01061 (gapA), as in step 6 of module M00001.
(5) 3-Phospho-D-glyceroyl phosphate <=> 3-Phospho-D-glycerate. Reaction R01512 (pgk), as in step 7 of module M00001.

Galacturonate degradation, bacteria, galacturonate => pyruvate + glyceraldehyde-3P (module M00631, complete in this genome):
(1) D-Galacturonate <=> D-Tagaturonate (R01983, EC 5.3.1.12). Catalysed by glucuronate isomerase: uxaC.
(2) D-Tagaturonate <=> D-Altronate. D-Altronate + NAD+ <=> D-Tagaturonate + NADH + H+ (R02555, EC 1.1.1.58). Catalysed by tagaturonate reductase: uxaB (C7M51_02822).
(3) D-Altronate <=> 2-Dehydro-3-deoxy-D-gluconate. D-Altronate <=> 2-Dehydro-3-deoxy-D-gluconate + H2O (R01540, EC 4.2.1.7). Catalysed by altronate hydrolase: uxaA (C7M51_02821).
(4) 2-Dehydro-3-deoxy-D-gluconate <=> 2-Dehydro-3-deoxy-6-phospho-D-gluconate. Reaction R01541 (kdgK_1, kdgK_2), as in step 4 of module M00061.
(5) 2-Dehydro-3-deoxy-6-phospho-D-gluconate <=> Pyruvate + D-Glyceraldehyde 3-phosphate. Reaction R05605 (eda), as in step 5 of module M00061.

Arginine succinyltransferase pathway, arginine => glutamate (module M00879, complete in this genome):
(1) L-Arginine <=> N2-Succinyl-L-arginine. Succinyl-CoA + L-Arginine <=> CoA + N2-Succinyl-L-arginine (R00832, EC 2.3.1.109). Catalysed by arginine N-succinyltransferase: astA (C7M51_01113).
(2) N2-Succinyl-L-arginine <=> N2-Succinyl-L-ornithine. N2-Succinyl-L-arginine + 2 H2O <=> N2-Succinyl-L-ornithine + CO2 + 2 Ammonia (R04189, EC 3.5.3.23). Catalysed by succinylarginine dihydrolase: astB (C7M51_01115).
(3) N2-Succinyl-L-ornithine <=> N-Succinyl-L-glutamate 5-semialdehyde. N2-Succinyl-L-ornithine + 2-Oxoglutarate <=> N-Succinyl-L-glutamate 5-semialdehyde + L-Glutamate (R04217, EC 2.6.1.81). Catalysed by succinylornithine aminotransferase: astC (C7M51_01112).
(4) N-Succinyl-L-glutamate 5-semialdehyde <=> N-Succinyl-L-glutamate. N-Succinyl-L-glutamate 5-semialdehyde + NAD+ + H2O <=> N-Succinyl-L-glutamate + NADH + H+ (R05049, EC 1.2.1.71). Catalysed by succinylglutamic semialdehyde dehydrogenase: astD (C7M51_01114).
(5) N-Succinyl-L-glutamate <=> L-Glutamate. N-Succinyl-L-glutamate + H2O <=> L-Glutamate + Succinate (R00411, EC 3.5.1.96). Catalysed by succinylglutamate desuccinylase: astE (C7M51_01116).

Molybdenum cofactor biosynthesis, GTP => molybdenum cofactor (module M00880, complete in this genome):
(1) GTP <=> (8S)-3',8-Cyclo-7,8-dihydroguanosine 5'-triphosphate. GTP + S-Adenosyl-L-methionine + Reduced acceptor <=> (8S)-3',8-Cyclo-7,8-dihydroguanosine 5'-triphosphate + 5'-Deoxyadenosine + L-Methionine + Acceptor (R09394, EC 4.1.99.22). Catalysed by GTP 3',8-cyclase: moaA (C7M51_00621).
(2) (8S)-3',8-Cyclo-7,8-dihydroguanosine 5'-triphosphate <=> Precursor Z. (8S)-3',8-Cyclo-7,8-dihydroguanosine 5'-triphosphate + H2O <=> Precursor Z + Diphosphate (R11372, EC 4.6.1.17). Catalysed by cyclic pyranopterin monophosphate synthase: moaC (C7M51_00623).
(3) Precursor Z <=> Molybdopterin. Precursor Z + 2 Thiocarboxy-[sulfur-carrier protein] <=> Molybdopterin + 2 Sulfur-carrier protein (R09395, EC 2.8.1.12). Catalysed by molybdopterin synthase catalytic subunit: moaE (C7M51_00625).
(4) Molybdopterin <=> Adenylated molybdopterin. ATP + Molybdopterin <=> Diphosphate + Adenylated molybdopterin (R09726, EC 2.7.7.75). Catalysed by molybdopterin adenylyltransferase: moaB (C7M51_00622); molybdopterin adenylyltransferase: mog (C7M51_04319).
(5) Adenylated molybdopterin <=> Molybdoenzyme molybdenum cofactor. Adenylated molybdopterin + Molybdate <=> Molybdoenzyme molybdenum cofactor + AMP + H2O (R09735, EC 2.10.1.1). Catalysed by molybdopterin molybdotransferase: moeA (C7M51_00679).

Adenine ribonucleotide biosynthesis, IMP => ADP,ATP (module M00049, complete in this genome):
(1) IMP <=> N6-(1,2-Dicarboxyethyl)-AMP. GTP + IMP + L-Aspartate <=> GDP + Orthophosphate + N6-(1,2-Dicarboxyethyl)-AMP (R01135, EC 6.3.4.4). Catalysed by adenylosuccinate synthase: purA (C7M51_02885).
(2) N6-(1,2-Dicarboxyethyl)-AMP <=> AMP. N6-(1,2-Dicarboxyethyl)-AMP <=> Fumarate + AMP (R01083, EC 4.3.2.2). Catalysed by adenylosuccinate lyase: purB.
(3) AMP <=> ADP. ATP + AMP <=> 2 ADP (R00127, EC 2.7.4.3). Catalysed by adenylate kinase: adk (C7M51_00438).
(4) ADP <=> ATP. ATP + NDP <=> ADP + Nucleoside triphosphate (R00331, EC 2.7.4.6). Catalysed by nucleoside-diphosphate kinase: ndk.

Polyamine biosynthesis, arginine => agmatine => putrescine => spermidine (module M00133, complete in this genome):
(1) L-Arginine <=> Agmatine. L-Arginine <=> Agmatine + CO2 (R00566, EC 4.1.1.19). Catalysed by arginine decarboxylase: speA (C7M51_02655).
(2) Agmatine <=> Putrescine. Agmatine + H2O <=> Putrescine + Urea (R01157, EC 3.5.3.11). Catalysed by agmatinase: speB (C7M51_02654).
(3) New starting compound: S-Adenosyl-L-methionine <=> S-Adenosylmethioninamine. S-Adenosyl-L-methionine + H+ <=> S-Adenosylmethioninamine + CO2 (R00178, EC 4.1.1.50). Catalysed by S-adenosylmethionine decarboxylase: speD (C7M51_00085).
(4) S-Adenosylmethioninamine + Putrescine <=> Spermidine. S-Adenosylmethioninamine + Putrescine <=> 5'-Methylthioadenosine + Spermidine (R01920, EC 2.5.1.16). Catalysed by spermidine synthase: speE (C7M51_00086).

CMP-KDO biosynthesis, ribulose-5P => CMP-KDO (module M00063, complete in this genome):
(1) D-Ribulose 5-phosphate <=> D-Arabinose 5-phosphate. D-Arabinose 5-phosphate <=> D-Ribulose 5-phosphate (R01530, EC 5.3.1.13). Catalysed by arabinose-5-phosphate isomerase: kdsD (C7M51_04025).
(2) D-Arabinose 5-phosphate <=> 3-Deoxy-D-manno-octulosonate 8-phosphate. 3-Deoxy-D-manno-octulosonate 8-phosphate + Orthophosphate <=> Phosphoenolpyruvate + D-Arabinose 5-phosphate + H2O (R03254, EC 2.5.1.55). Catalysed by 2-dehydro-3-deoxyphosphooctonate aldolase (KDO 8-P synthase): kdsA (C7M51_01096).
(3) 3-Deoxy-D-manno-octulosonate 8-phosphate <=> 3-Deoxy-D-manno-octulosonate. 3-Deoxy-D-manno-octulosonate 8-phosphate + H2O <=> 3-Deoxy-D-manno-octulosonate + Orthophosphate (R03350, EC 3.1.3.45). Catalysed by 3-deoxy-D-manno-octulosonate 8-phosphate phosphatase (KDO 8-P phosphatase): kdsC (C7M51_04024).
(4) 3-Deoxy-D-manno-octulosonate <=> CMP-3-deoxy-D-manno-octulosonate. CTP + 3-Deoxy-D-manno-octulosonate <=> Diphosphate + CMP-3-deoxy-D-manno-octulosonate (R03351, EC 2.7.7.38). Catalysed by 3-deoxy-manno-octulosonate cytidylyltransferase (CMP-KDO synthetase): kdsB (C7M51_00756).

C1-unit interconversion, prokaryotes (module M00140, complete in this genome):
(1) Tetrahydrofolate <=> 5,10-Methylenetetrahydrofolate. 5,10-Methylenetetrahydrofolate + Glycine + H2O <=> Tetrahydrofolate + L-Serine (R00945, EC 2.1.2.1). Catalysed by glycine hydroxymethyltransferase: glyA1 (C7M51_02371).
(2) 5,10-Methylenetetrahydrofolate <=> 5,10-Methenyltetrahydrofolate. 5,10-Methylenetetrahydrofolate + NADP+ <=> 5,10-Methenyltetrahydrofolate + NADPH (R01220, EC 1.5.1.5). Catalysed by methylenetetrahydrofolate dehydrogenase (NADP+) / methenyltetrahydrofolate cyclohydrolase: folD_1 (C7M51_00464), folD_2 (C7M51_01761).
(3) 5,10-Methenyltetrahydrofolate <=> 10-Formyltetrahydrofolate. 5,10-Methenyltetrahydrofolate + H2O <=> 10-Formyltetrahydrofolate + H+ (R01655, EC 3.5.4.9). Catalysed by methylenetetrahydrofolate dehydrogenase (NADP+) / methenyltetrahydrofolate cyclohydrolase: folD_1, folD_2.
(4) 10-Formyltetrahydrofolate <=> Tetrahydrofolate. Tetrahydrofolate + Formate + ATP <=> ADP + Orthophosphate + 10-Formyltetrahydrofolate (R00943, EC 6.3.4.3). Catalysed by formate--tetrahydrofolate ligase: fhs (C7M51_01760).

Histidine degradation, histidine => N-formiminoglutamate => glutamate (module M00045, complete in this genome):
(1) L-Histidine <=> Urocanate. L-Histidine <=> Urocanate + Ammonia (R01168, EC 4.3.1.3). Catalysed by histidine ammonia-lyase: hutH (C7M51_00055).
(2) Urocanate <=> 4-Imidazolone-5-propanoate. 4-Imidazolone-5-propanoate <=> Urocanate + H2O (R02914, EC 4.2.1.49). Catalysed by urocanate hydratase: hutU (C7M51_00056).
(3) 4-Imidazolone-5-propanoate <=> N-Formimino-L-glutamate. 4-Imidazolone-5-propanoate + H2O <=> N-Formimino-L-glutamate (R02288, EC 3.5.2.7). Catalysed by imidazolonepropionase: hutI (C7M51_00059).
(4) N-Formimino-L-glutamate <=> N-Formyl-L-glutamate. Reaction R02286. No gene is listed for this step.
(5) N-Formyl-L-glutamate <=> L-Glutamate. Reaction R00525. No gene is listed for this step.
* Alternative to steps 4-5: N-Formimino-L-glutamate <=> L-Glutamate. N-Formimino-L-glutamate + H2O <=> L-Glutamate + Formamide (R02285, EC 3.5.3.8). Catalysed by formiminoglutamase: hutG (C7M51_00058).

Assimilatory sulfate reduction, sulfate => H2S (module M00176, complete in this genome):
(1) Sulfate <=> Adenylyl sulfate. ATP + Sulfate <=> Diphosphate + Adenylyl sulfate (R00529, EC 2.7.7.4). Catalysed by sulfate adenylyltransferase subunit 1: cysN (C7M51_02530); sulfate adenylyltransferase subunit 2: cysD (C7M51_02531).
(2) Adenylyl sulfate <=> 3'-Phosphoadenylyl sulfate. ATP + Adenylyl sulfate <=> ADP + 3'-Phosphoadenylyl sulfate (R00509, EC 2.7.1.25). Catalysed by adenylylsulfate kinase: cysC (C7M51_02529).
(3) 3'-Phosphoadenylyl sulfate <=> Sulfite. Thioredoxin + 3'-Phosphoadenylyl sulfate <=> Thioredoxin disulfide + Sulfite + Adenosine 3',5'-bisphosphate (R02021, EC 1.8.4.8). Catalysed by phosphoadenosine phosphosulfate reductase: cysH (C7M51_02535).
(4) Sulfite <=> Hydrogen sulfide. Hydrogen sulfide + 3 NADP+ + 3 H2O <=> Sulfite + 3 NADPH + 3 H+ (R00858, EC 1.8.1.2). Catalysed by sulfite reductase (NADPH) flavoprotein alpha-component: cysJ_1 (C7M51_02537); sulfite reductase (NADPH) hemoprotein beta-component: cysI (C7M51_02536).

Glycine cleavage system (module M00621, complete in this genome):
(1) Glycine + Lipoylprotein <=> [Protein]-S8-aminomethyldihydrolipoyllysine + CO2 (R03425, EC 1.4.4.2). Catalysed by glycine cleavage system P protein (glycine dehydrogenase): gcvP_1 (C7M51_01758), gcvP_2 (C7M51_02617).
(2) [Protein]-S8-aminomethyldihydrolipoyllysine + Tetrahydrofolate <=> Dihydrolipoylprotein + 5,10-Methylenetetrahydrofolate + Ammonia (R04125, EC 2.1.2.10). Catalysed by glycine cleavage system T protein (aminomethyltransferase): gcvT_2 (C7M51_01756), gcvT_3 (C7M51_02619).
(3) Dihydrolipoylprotein <=> Lipoylprotein. Dihydrolipoylprotein + NAD+ <=> Lipoylprotein + NADH + H+ (R03815, EC 1.8.1.4). Catalysed by dihydrolipoyl dehydrogenase: lpdA.
(4) From the substrate of step 2: Glycine + Tetrahydrofolate <=> Ammonia + 5,10-Methylenetetrahydrofolate. Glycine + Tetrahydrofolate + NAD+ <=> 5,10-Methylenetetrahydrofolate + Ammonia + CO2 + NADH + H+ (R01221, EC 1.4.1.27). Catalysed by glycine cleavage system P protein (glycine dehydrogenase): gcvP_1, gcvP_2; dihydrolipoyl dehydrogenase: lpdA; glycine cleavage system T protein (aminomethyltransferase): gcvT_2, gcvT_3; glycine cleavage system H protein: gcvH_1 (C7M51_01757), gcvH_2 (C7M51_02618).

Galactose degradation, Leloir pathway, galactose => alpha-D-glucose-1P (module M00632, complete in this genome):
(1) D-Galactose <=> alpha-D-Galactose (R10619, EC 5.1.3.3). Catalysed by aldose 1-epimerase: galM_1 (C7M51_00598), galM_2 (C7M51_02426), galM_3 (C7M51_03601).
(2) alpha-D-Galactose <=> alpha-D-Galactose 1-phosphate. ATP + alpha-D-Galactose <=> ADP + alpha-D-Galactose 1-phosphate (R01092, EC 2.7.1.6). Catalysed by galactokinase: galK (C7M51_00599).
(3) alpha-D-Galactose 1-phosphate + UDP-glucose <=> UDP-alpha-D-galactose + D-Glucose 1-phosphate. UDP-glucose + alpha-D-Galactose 1-phosphate <=> D-Glucose 1-phosphate + UDP-alpha-D-galactose (R00955, EC 2.7.7.12). Catalysed by UDPglucose--hexose-1-phosphate uridylyltransferase: galT (C7M51_00600).
(4) UDP-alpha-D-galactose <=> UDP-glucose. UDP-glucose <=> UDP-alpha-D-galactose (R00291, EC 5.1.3.2). Catalysed by UDP-glucose 4-epimerase: galE (C7M51_01878).

Leucine biosynthesis, 2-oxoisovalerate => 2-oxoisocaproate (module M00432, complete in this genome):
(1) 3-Methyl-2-oxobutanoic acid + Acetyl-CoA <=> alpha-Isopropylmalate. alpha-Isopropylmalate + CoA <=> Acetyl-CoA + 3-Methyl-2-oxobutanoic acid + H2O (R01213, EC 2.3.3.13). Catalysed by 2-isopropylmalate synthase: leuA (C7M51_00013).
(2) alpha-Isopropylmalate => (2R,3S)-3-Isopropylmalate. alpha-Isopropylmalate <=> 2-Isopropylmaleate + H2O (R03968, EC 4.2.1.33). Catalysed by 3-isopropylmalate/(R)-2-methylmalate dehydratase large subunit: leuC1 (C7M51_00011); 3-isopropylmalate/(R)-2-methylmalate dehydratase small subunit: leuD1 (C7M51_00010). Then: (2R,3S)-3-Isopropylmalate <=> 2-Isopropylmaleate + H2O (R04001, EC 4.2.1.33). Catalysed by 3-isopropylmalate/(R)-2-methylmalate dehydratase large subunit: leuC1; 3-isopropylmalate/(R)-2-methylmalate dehydratase small subunit: leuD1.
(3) (2R,3S)-3-Isopropylmalate <=> 4-Methyl-2-oxopentanoate. (2R,3S)-3-Isopropylmalate + NAD+ <=> (2S)-2-Isopropyl-3-oxosuccinate + NADH + H+ (R04426, EC 1.1.1.85). Catalysed by 3-isopropylmalate dehydrogenase: leuB (C7M51_00012). Then: 4-Methyl-2-oxopentanoate + CO2 <=> (2S)-2-Isopropyl-3-oxosuccinate (R01652). Non-enzymatic.

Fatty acid biosynthesis, initiation (module M00082, complete in this genome):
(1) Acetyl-CoA <=> Malonyl-CoA. ATP + Acetyl-CoA + HCO3- <=> ADP + Orthophosphate + Malonyl-CoA (R00742, EC 6.4.1.2). Catalysed by acetyl-CoA carboxylase, biotin carboxylase subunit: accC (C7M51_03969); acetyl-CoA carboxylase carboxyl transferase subunit alpha: accA (C7M51_00146); acetyl-CoA carboxylase carboxyl transferase subunit beta: accD (C7M51_02128); acetyl-CoA carboxylase biotin carboxyl carrier protein: accB (C7M51_03970).
(2) Malonyl-CoA <=> Malonyl-[acyl-carrier protein]. Malonyl-CoA + Acyl-carrier protein <=> CoA + Malonyl-[acyl-carrier protein] (R01626, EC 2.3.1.39). Catalysed by [acyl-carrier-protein] S-malonyltransferase: fenF (C7M51_00842), fabD_1 (C7M51_00904).
(3) From the substrate of step 1: Acetyl-CoA <=> Acetyl-[acyl-carrier protein]. Reaction R01624. No gene is listed for this step.
(4) Acetyl-[acyl-carrier protein] + Malonyl-[acyl-carrier protein] <=> Acetoacetyl-[acp]. Reaction R04355 (C7M51_01535, fabB, fabF_5), as in step 1 of module M00083.
* Alternative to steps 3-4: Acetyl-CoA + Malonyl-[acyl-carrier protein] <=> Acetoacetyl-[acp]. Acetyl-CoA + Malonyl-[acyl-carrier protein] <=> Acetoacetyl-[acp] + CoA + CO2 (R10707, EC 2.3.1.180). Catalysed by 3-oxoacyl-[acyl-carrier-protein] synthase III: fabH (C7M51_00903).

Pyruvate oxidation, pyruvate => acetyl-CoA (module M00307, complete in this genome):
(1) Pyruvate + Thiamin diphosphate => 2-(alpha-Hydroxyethyl)thiamine diphosphate. Pyruvate + Thiamin diphosphate <=> 2-(alpha-Hydroxyethyl)thiamine diphosphate + CO2 (R00014, EC 1.2.4.1, 2.2.1.6). Catalysed by pyruvate dehydrogenase E1 component: aceE (C7M51_00050); acetolactate synthase I/II/III large subunit: ilvI, ilvB, ilvG, budB; acetolactate synthase I/III small subunit: ilvH; acetolactate synthase II small subunit: ilvM.
(2) 2-(alpha-Hydroxyethyl)thiamine diphosphate + Enzyme N6-(lipoyl)lysine <=> [Dihydrolipoyllysine-residue acetyltransferase] S-acetyldihydrolipoyllysine + Thiamin diphosphate (R03270, EC 1.2.4.1). Catalysed by pyruvate dehydrogenase E1 component: aceE.
(3) [Dihydrolipoyllysine-residue acetyltransferase] S-acetyldihydrolipoyllysine => Acetyl-CoA + Enzyme N6-(dihydrolipoyl)lysine. Acetyl-CoA + Enzyme N6-(dihydrolipoyl)lysine <=> CoA + [Dihydrolipoyllysine-residue acetyltransferase] S-acetyldihydrolipoyllysine (R02569, EC 2.3.1.12). Catalysed by pyruvate dehydrogenase E2 component (dihydrolipoyllysine-residue acetyltransferase): aceF (C7M51_00051).
* Alternative to steps 1-3: Pyruvate <=> Acetyl-CoA. Pyruvate + CoA + NAD+ <=> Acetyl-CoA + CO2 + NADH + H+ (R00209, EC 1.2.1.104). Catalysed by pyruvate dehydrogenase E1 component: aceE; dihydrolipoyl dehydrogenase: lpdA; pyruvate dehydrogenase E2 component (dihydrolipoyllysine-residue acetyltransferase): aceF. Alternatively: 2 Reduced ferredoxin + Acetyl-CoA + CO2 + 2 H+ <=> 2 Oxidized ferredoxin + Pyruvate + CoA (R01196, EC 1.2.7.1). Catalysed by pyruvate-ferredoxin/flavodoxin oxidoreductase: nifJ (C7M51_00274). Alternatively: Pyruvate + CoA + Oxidized flavodoxin <=> Acetyl-CoA + CO2 + Reduced flavodoxin (R10866, EC 1.2.8.1). Catalysed by pyruvate-ferredoxin/flavodoxin oxidoreductase: nifJ.
(4) Enzyme N6-(dihydrolipoyl)lysine <=> Enzyme N6-(lipoyl)lysine. Reaction R07618 (lpdA), as in step 6 of module M00009.

dTDP-L-Rha biosynthesis, Glc-1P => dTDP-L-Rha (module M00793, complete in this genome):
(1) D-Glucose 1-phosphate <=> dTDP-glucose. dTTP + D-Glucose 1-phosphate <=> Diphosphate + dTDP-glucose (R02328, EC 2.7.7.24). Catalysed by glucose-1-phosphate thymidylyltransferase: rffH_1 (C7M51_01739), rffH_2 (C7M51_03213).
(2) dTDP-glucose <=> dTDP-4-oxo-6-deoxy-D-glucose. dTDP-glucose <=> dTDP-4-oxo-6-deoxy-D-glucose + H2O (R06513, EC 4.2.1.46). Catalysed by dTDP-glucose 4,6-dehydratase: rffG (C7M51_03214).
(3) dTDP-4-oxo-6-deoxy-D-glucose <=> dTDP-4-dehydro-beta-L-rhamnose (R06514, EC 5.1.3.13). Catalysed by dTDP-4-dehydrorhamnose 3,5-epimerase: rmlC (C7M51_01740).
(4) dTDP-4-dehydro-beta-L-rhamnose <=> dTDP-L-rhamnose. dTDP-L-rhamnose + NADP+ <=> dTDP-4-dehydro-beta-L-rhamnose + NADPH + H+ (R02777, EC 1.1.1.133). Catalysed by dTDP-4-dehydrorhamnose reductase: rmlD (C7M51_01741).

Lipoic acid biosynthesis, plants and bacteria, octanoyl-ACP => dihydrolipoyl-E2/H (module M00881, complete in this genome):
(1) Octanoyl-[acp] <=> [Lipoyl-carrier protein E2]-N6-octanoyl-L-lysine. Octanoyl-[acp] + Lipoyl-carrier protein E2 <=> [Lipoyl-carrier protein E2]-N6-octanoyl-L-lysine + Acyl-carrier protein (R12427, EC 2.3.1.181). Catalysed by lipoyl(octanoyl) transferase: lipB (C7M51_00507).
(2) [Lipoyl-carrier protein E2]-N6-octanoyl-L-lysine <=> Enzyme N6-(dihydrolipoyl)lysine. [Lipoyl-carrier protein E2]-N6-octanoyl-L-lysine + [Fe-S] cluster scaffold protein carrying a [4Fe-4S]2+ cluster + 2 S-Adenosyl-L-methionine + 2 Reduced [2Fe-2S] ferredoxin + 8 H+ <=> Enzyme N6-(dihydrolipoyl)lysine + [Fe-S] cluster scaffold protein + 2 Hydrogen sulfide + 4 Fe2+ + 2 L-Methionine + 2 5'-Deoxyadenosine + 2 Oxidized [2Fe-2S] ferredoxin (R12423, EC 2.8.1.8). Catalysed by lipoyl synthase: lipA (C7M51_00506).
(3) From the substrate of step 1: Octanoyl-[acp] <=> [Glycine cleavage system H]-N6-octanoyl-L-lysine. Octanoyl-[acp] + Glycine cleavage system H <=> [Glycine cleavage system H]-N6-octanoyl-L-lysine + Acyl-carrier protein (R12428, EC 2.3.1.181). Catalysed by lipoyl(octanoyl) transferase: lipB.
(4) [Glycine cleavage system H]-N6-octanoyl-L-lysine <=> Dihydrolipoylprotein. [Glycine cleavage system H]-N6-octanoyl-L-lysine + [Fe-S] cluster scaffold protein carrying a [4Fe-4S]2+ cluster + 2 S-Adenosyl-L-methionine + 2 Reduced [2Fe-2S] ferredoxin + 8 H+ <=> Dihydrolipoylprotein + [Fe-S] cluster scaffold protein + 2 Hydrogen sulfide + 4 Fe2+ + 2 L-Methionine + 2 5'-Deoxyadenosine + 2 Oxidized [2Fe-2S] ferredoxin (R12424, EC 2.8.1.8). Catalysed by lipoyl synthase: lipA.

Thiamine salvage pathway, HMP/HET => TMP (module M00899, complete in this genome):
(1) 5-(2-Hydroxyethyl)-4-methylthiazole <=> 4-Methyl-5-(2-phosphooxyethyl)thiazole. ATP + 5-(2-Hydroxyethyl)-4-methylthiazole <=> ADP + 4-Methyl-5-(2-phosphooxyethyl)thiazole (R04448, EC 2.7.1.50). Catalysed by hydroxyethylthiazole kinase: thiM (C7M51_01913).
(2) New starting compound: 4-Amino-5-hydroxymethyl-2-methylpyrimidine <=> 4-Amino-2-methyl-5-(phosphooxymethyl)pyrimidine. ATP + 4-Amino-5-hydroxymethyl-2-methylpyrimidine <=> ADP + 4-Amino-2-methyl-5-(phosphooxymethyl)pyrimidine (R03471, EC 2.7.1.49). Catalysed by hydroxymethylpyrimidine/phosphomethylpyrimidine kinase: thiD.
(3) 4-Amino-2-methyl-5-(phosphooxymethyl)pyrimidine <=> 4-Amino-5-hydroxymethyl-2-methylpyrimidine diphosphate. Reaction R04509 (thiD), as in step 7 of module M00127.
